Phenylalanine metabolism in Edwardsiella tarda ATCC 23685
Subsystem of AGORA2 Edwardsiella tarda ATCC 23685, a genome-scale metabolic model of Edwardsiella tarda ATCC 23685, version 2.01. It holds 11 reactions and 17 genes.

reaction | equation | compartment | EC | gene rule | PMID
3-deoxy-D-arabino-heptulosonate 7-phosphate synthetase | D-Erythrose 4-phosphate + H2O + Phosphoenolpyruvate => 2-Dehydro-3-deoxy-D-arabino-heptonate 7-phosphate + phosphate | cytosol | 4.1.2.15 | 500638.3.peg.1726 or 500638.3.peg.443 or 500638.3.peg.713 | -
3-dehydroquinate synthase | 2-Dehydro-3-deoxy-D-arabino-heptonate 7-phosphate => 3-Dehydroquinate + phosphate | cytosol | 4.2.3.4 | 500638.3.peg.3093 | -
3-dehydroquinate dehydratase, irreversible | 3-Dehydroquinate => 3-Dehydroshikimate + H2O | cytosol | 4.2.1.10 | 500638.3.peg.2697 | -
shikimate dehydrogenase | 3-Dehydroshikimate + H+ + NADPH <=> NADP+ + Shikimate | cytosol | 1.1.1.25 | 500638.3.peg.3025 or 500638.3.peg.457 | -
shikimate kinase | ATP + Shikimate => ADP + H+ + Shikimate 5-phosphate | cytosol | 2.7.1.71 | 500638.3.3094_1.peg | -
3-phosphoshikimate 1-carboxyvinyltransferase | Phosphoenolpyruvate + Shikimate 5-phosphate <=> 5-O-(1-Carboxyvinyl)-3-phosphoshikimate + phosphate | cytosol | 2.5.1.19 | 500638.3.1240_6.peg | -
chorismate synthase | 5-O-(1-Carboxyvinyl)-3-phosphoshikimate => chorismate + phosphate | cytosol | 4.2.3.5 | 500638.3.1577_9.peg | -
chorismate mutase | chorismate => Prephenate | cytosol | 5.4.99.5 | 500638.3.441_10_13.peg or 500638.3.442_10_23.peg | -
L-arogenate:2-oxoglutarate aminotransferase | L-Arogenate + Oxaloacetate <=> L-aspartate + Prephenate | cytosol | 2.6.1.57 | 500638.3.1149_21.peg or 500638.3.1413_20.peg or 500638.3.2226_21.peg or 500638.3.2659_16.peg or 500638.3.324_19.peg | -
prephenate dehydratase | H+ + Prephenate => CO2 + H2O + keto-phenylpyruvate | cytosol | 4.2.1.51 | 500638.3.441_10_13.peg | -
Phenylalanine Transaminase | 2-Oxoglutarate + L-phenylalanine <=> L-glutamate + keto-phenylpyruvate | cytosol | 2.6.1.1, 2.6.1.42, 2.6.1.5, 2.6.1.57, 2.6.1.58, 2.6.1.9 | 500638.3.1149_21.peg or 500638.3.1413_20.peg or 500638.3.2226_21.peg or 500638.3.2659_16.peg or 500638.3.324_19.peg | -